One subsystem of AGORA2 Amazonia massiliensis MS4, a genome-scale metabolic model of Amazonia massiliensis MS4, version 2.01: 9 reactions and 7 genes.

reaction | equation | compartment | EC | gene rule | PMID
3,4-Dihydroxy-2-butanone-4-phosphate synthase | D-ribulose 5-phosphate(2-) => 3,4-dihydroxy-2-butanone 4-phosphate + Formate + H+ | cytosol | 4.1.99.12 | Amazonia_massiliensis_MS4.RAST.CDS.213 and Amazonia_massiliensis_MS4.RAST.CDS.213 | -
riboflavin synthase | 4-(1-D-Ribitylamino)-5-aminouracil + 3,4-dihydroxy-2-butanone 4-phosphate => 6,7-Dimethyl-8-(1-D-ribityl)lumazine + 2 H2O + phosphate | cytosol | 2.5.1.9 | Amazonia_massiliensis_MS4.RAST.CDS.214 | -
riboflavin synthase | 2 6,7-Dimethyl-8-(1-D-ribityl)lumazine => 4-(1-D-Ribitylamino)-5-aminouracil + Riboflavin | cytosol | 2.5.1.9 | Amazonia_massiliensis_MS4.RAST.CDS.212 | -
Riboflavin Kinase | ATP + Riboflavin => ADP + FMN + H+ | cytosol | 2.7.1.26 | (Amazonia_massiliensis_MS4.RAST.CDS.3791 or Amazonia_massiliensis_MS4.RAST.CDS.872) and (Amazonia_massiliensis_MS4.RAST.CDS.872 or Amazonia_massiliensis_MS4.RAST.CDS.3791) | -
FMN Adenylyltransferase | ATP + FMN + H+ => FAD + Diphosphate | cytosol | 2.7.7.2 | (Amazonia_massiliensis_MS4.RAST.CDS.3791 or Amazonia_massiliensis_MS4.RAST.CDS.872) and (Amazonia_massiliensis_MS4.RAST.CDS.3791 or Amazonia_massiliensis_MS4.RAST.CDS.872) | -
GTP cyclohydrolase II | GTP + 3 H2O => 2,5-Diamino-6-hydroxy-4-(5-phosphoribosylamino)-pyrimidine + Formate + 2 H+ + Diphosphate | cytosol | 3.5.4.25 | Amazonia_massiliensis_MS4.RAST.CDS.213 | -
diaminohydroxyphosphoribosylaminopyrimidine deaminase | 2,5-Diamino-6-hydroxy-4-(5-phosphoribosylamino)-pyrimidine + H2O + H+ => 5-Amino-6-(5-phosphoribosylamino)uracil + Ammonium | cytosol | 3.5.4.26 | Amazonia_massiliensis_MS4.RAST.CDS.211 and Amazonia_massiliensis_MS4.RAST.CDS.211 | -
5-amino-6-(5-phosphoribosylamino)uracil reductase | 5-Amino-6-(5-phosphoribosylamino)uracil + H+ + NADPH => 5-Amino-6-(5-phosphoribitylamino)uracil + NADP+ | cytosol | 1.1.1.193 | Amazonia_massiliensis_MS4.RAST.CDS.211 | -
GTP diphosphokinase | ATP + GTP => AMP + Guanosine 3-diphosphate 5-triphosphate + H+ | cytosol | 2.7.6.5 | Amazonia_massiliensis_MS4.RAST.CDS.2063 | -

Subsystem: Vitamin B2 metabolism